B3R18 (sirno/niche_expansion_data): Nucleotides and nucleic acids
Organism: an organism or community that the file does not name
3 reactions and 2 genes.
The model file names no subsystems; reactions are grouped by the subsystem or pathway that their identifiers have in BiGG, VMH, KEGG or MetaCyc, so a group may be only a fragment of its pathway.

reaction | equation | compartment | EC | gene rule | PMID
ADADir: Deoxycytidine kinase | ATP + Deoxycytidine → ADP + DCMP + H+ | cytosol | 2.7.1.145, 2.7.1.213, 2.7.1.74 | SEED_fig_6666666_289155_peg_3503 | -
DINSK: Deoxyinosine kinase | ATP + Deoxyinosine → ADP + DIMP | cytosol | - | SEED_fig_6666666_289155_peg_251 | -
URIC: Uricase | 2 H2O + O2 + Urate → Allantoin + CO2 + Hydrogen peroxide | cytosol | 1.7.3.3 | - | -

Genes: SEED_fig_6666666_289155_peg_3503, SEED_fig_6666666_289155_peg_251